Folate metabolism in Acinetobacter haemolyticus TG19599
Subsystem of AGORA2 Acinetobacter haemolyticus TG19599, a genome-scale metabolic model of Acinetobacter haemolyticus TG19599, version 2.01. It holds 28 reactions and 34 genes.

- chorismate + L-glutamine -> 4-amino-4-deoxychorismate + L-glutamate in the cytosol. 4-amino-4-deoxychorismate synthase (EC 2.6.1.85), encoded by B793_RS0106400 or B793_RS0106400 or B793_RS0103185 or WP_005081264.1.
- 4-amino-4-deoxychorismate -> 4-Aminobenzoate + H+ + Pyruvate in the cytosol. 4-aminobenzoate synthase (EC 4.1.3.38), encoded by B793_RS0105835 or WP_005084564.1.
- 2-Amino-4-hydroxy-6-hydroxymethyl-7,8-dihydropteridine + 4-Aminobenzoate -> Dihydropteroate + H2O in the cytosol. dihydropteroate synthase (EC 2.5.1.15), encoded by WP_005084367.1 or B793_RS0106090.
- ATP + Dihydropteroate + L-glutamate -> ADP + 7,8-Dihydrofolate + H+ + phosphate in the cytosol. dihydrofolate synthase (EC 6.3.2.12), encoded by B793_RS0111890 and B793_RS0111890.
- 7,8-Dihydrofolate + NADP+ <-> Folate + NADPH in the cytosol. dihydrofolate reductase (EC 1.5.1.3), encoded by B793_RS0109645.
- 7,8-Dihydrofolate + H+ + NADPH <-> NADP+ + 5,6,7,8-Tetrahydrofolate in the cytosol. Dihydrofolate Reductase (EC 1.5.1.3), encoded by B793_RS0109645.
- 5-formyltetrahydrofolate(2-) + L-glutamate <-> H+ + N-Formyl-L-glutamate + 5,6,7,8-Tetrahydrofolate in the cytosol. 5-Formyltetrahydrofolate:L-glutamate N-formiminotransferase, encoded by WP_005087405.1 or B793_RS0115695.
- ATP + L-glutamate + 5,6,7,8-Tetrahydrofolate -> ADP + H+ + phosphate + Tetrahydrofolyl-[Glu](2) in the cytosol. TetrahydrofolateL-glutamate gamma-ligase (ADP-forming) (EC 6.3.2.17), encoded by B793_RS0111890 and B793_RS0111890.
- 5-Formiminotetrahydrofolate + L-glutamate <-> N-Formimidoyl-L-glutamate + H+ + 5,6,7,8-Tetrahydrofolate in the cytosol. Glutamate formiminotransferase (EC 2.1.2.5) @ Glutamate formyltransferase, encoded by WP_005087405.1 or B793_RS0115695.
- Glycine + NAD+ + 5,6,7,8-Tetrahydrofolate -> CO2 + 5,10-Methylenetetrahydrofolate + NADH + Ammonium in the cytosol. Glycine Cleavage System (EC 2.1.2.10), encoded by B793_RS0111705 or WP_004640126.1.
- 5-Methyltetrahydrofolate + NADP+ <-> 2 H+ + 5,10-Methylenetetrahydrofolate + NADPH in the cytosol. methylenetetrahydrofolate reductase NADPH2 (EC 1.5.1.20), encoded by B793_RS0100080.
- 5,10-Methylenetetrahydrofolate + NADP+ <-> 5,10-Methenyltetrahydrofolate + NADPH in the cytosol. Methylenetetrahydrofolate Dehydrogenase (NADP) (EC 1.5.1.5), encoded by B793_RS0106275 and B793_RS0106275.
- 5-formyltetrahydrofolate(2-) + H+ <-> H2O + 5,10-Methenyltetrahydrofolate in the cytosol. aminomethyltransferase, encoded by WP_004640126.1 or B793_RS0111705.
- H2O + 5,10-Methenyltetrahydrofolate <-> 10-Formyltetrahydrofolate + H+ in the cytosol. Methenyltetrahydrofolate Cyclohydrolase (EC 3.5.4.9), encoded by B793_RS0106275 and B793_RS0106275.
- 10-Formyltetrahydrofolate + ATP + 4 L-glutamate -> 10-formyltetrahydrofolate-[Glu](5) + ADP + 3 H2O + H+ + phosphate in the cytosol. Folylpolyglutamate Synthetase (10Fthf) (EC 6.3.2.17), encoded by B793_RS0111890 and B793_RS0111890.
- 10-Formyltetrahydrofolate + H2O -> Formate + H+ + 5,6,7,8-Tetrahydrofolate in the cytosol. formyltetrahydrofolate deformylase (EC 3.5.1.10), encoded by B793_RS0109610 or purU.
- ATP + 7,8-Dihydrofolate + Formate <-> 10-Formyldihydrofolate + ADP + phosphate in the cytosol. Formate:dihydrofolate ligase (ADP-forming), encoded by WP_004640059.1.
- N2-Formyl-N1-(5-phospho-D-ribosyl)glycinamide + 2 H+ + 5,6,7,8-Tetrahydrofolate <-> N1-(5-Phospho-D-ribosyl)glycinamide + H2O + 5,10-Methenyltetrahydrofolate in the cytosol. rxn03005, encoded by B793_RS0111705 or WP_004640126.1.
- 2-Amino-4-hydroxy-6-hydroxymethyl-7,8-dihydropteridine diphosphate + 4-Aminobenzoate -> Dihydropteroate + Diphosphate in the cytosol. dihydropteroate synthase (EC 2.5.1.15), encoded by WP_005084367.1 or B793_RS0106090.
- 7,8-dihydroneopterin 3-triphosphate(4-) + 3 H2O -> Dihydroneopterin + 2 H+ + 3 phosphate in the cytosol. alkaline phosphatase (Dihydroneopterin) (EC 3.1.3.1), encoded by B793_RS0104540 or B793_RS0108025 or WP_005080543.1.
- Dihydroneopterin -> 2-Amino-4-hydroxy-6-hydroxymethyl-7,8-dihydropteridine + glycolaldehyde in the cytosol. dihydroneopterin aldolase (EC 4.1.2.25), encoded by folB or B793_RS0101765.
- 2-Amino-4-hydroxy-6-hydroxymethyl-7,8-dihydropteridine + ATP -> 2-Amino-4-hydroxy-6-hydroxymethyl-7,8-dihydropteridine diphosphate + AMP + H+ in the cytosol. 2-amino-4-hydroxy-6-hydroxymethyldihydropteridine diphosphokinase (EC 2.7.6.3), encoded by folK or DS737_RS09570 or B793_RS0101770 or B793_RS0100635.
- meso-2,6-Diaminoheptanedioate + H2O + NADP+ <-> H+ + L-2-Amino-6-oxopimelate + NADPH + Ammonium in the cytosol. Meso-diaminopimelate D-dehydrogenase (EC 1.4.1.16), encoded by DS737_RS06705.
- 5-formyltetrahydrofolate(2-) + ATP -> ADP + 5,10-Methenyltetrahydrofolate + phosphate in the cytosol. 5-Formethyltetrahydrofolate Cyclo-Ligase (EC 6.3.3.2), encoded by (B793_RS0109140 or DS737_RS10745) or (WP_005087327.1 or DS737_RS01875 or WP_005082126.1).
- GTP + H2O -> Formamidopyrimidine nucleoside triphosphate in the cytosol. GTP 7, 8-8, 9-Dihydrolase (EC 3.5.4.16), encoded by B793_RS0106435.
- Formamidopyrimidine nucleoside triphosphate + H2O -> 2,5-Diaminopyrimidine nucleoside triphosphate + Formate + H+ in the cytosol. Formamidopyrimidine Nucleoside Triphosphate 7, 8-8, 9-Dihydrolase (EC 3.5.4.16), encoded by B793_RS0106435.
- 2,5-Diaminopyrimidine nucleoside triphosphate -> 2,5-Diamino-6-(5-triphosphoryl-3,4-trihydroxy-2-oxopentyl)- amino-4-oxopyrimidine in the cytosol. GTP 7, 8-8, 9-Dihydrolase (EC 3.5.4.16), encoded by B793_RS0106435.
- 7,8-dihydroneopterin 3-triphosphate(4-) + H2O -> 2,5-Diamino-6-(5-triphosphoryl-3,4-trihydroxy-2-oxopentyl)- amino-4-oxopyrimidine in the cytosol. 2-Amino-4-Hydroxy-6- (Erythro-1, 2, 3-Trihydroxypropyl) Dihydropteridine Triphosphate 7, 8-8, 9-Dihydrolase (EC 3.5.4.16), encoded by B793_RS0106435.

Genes: WP_005087405.1, B793_RS0115695, B793_RS0105835, WP_005084564.1, B793_RS0106400, B793_RS0103185, WP_005081264.1, B793_RS0104540, B793_RS0108025, WP_005080543.1, DS737_RS06705, B793_RS0109645, B793_RS0111890, folB, B793_RS0101765, WP_005084367.1, B793_RS0106090, WP_004640059.1, WP_004640126.1, B793_RS0111705, B793_RS0109140, DS737_RS10745, WP_005087327.1, DS737_RS01875, WP_005082126.1, B793_RS0109610, purU, folK, DS737_RS09570, B793_RS0101770, B793_RS0100635, B793_RS0100080, B793_RS0106275, B793_RS0106435